Non-homologous end-joining - Sulfobacillus acidophilus DSM 10332
KEGG pathway sap03450
Organism: Sulfobacillus acidophilus DSM 10332 (Prokaryotes > Bacteria > Clostridia > Sulfobacillus)
Derived from the reference map by orthology, which does not show that the pathway is active here.
Class: Genetic Information Processing > Replication and repair

[Genes]
  Sulac_1773: Ku protein [K10979]
  Sulac_1771: DNA primase small subunit [K01971; EC 6.5.1.1]
